# Glycerophospholipid metabolism - Chlamydia trachomatis L1/440/LN
KEGG pathway ctll00564
Organism: Chlamydia trachomatis L1/440/LN (Prokaryotes > Bacteria > Chlamydiota > Chlamydia)
Genes are placed on KEGG's reference pathway by orthology. The organism may not use every step.
Class: Metabolism > Lipid metabolism

## Phosphatidylethanolamine (PE) biosynthesis, PA => PS => PE (module M00093, complete in this genome)
1. Phosphatidate => CDP-diacylglycerol. CTP + Phosphatidate <=> Diphosphate + CDP-diacylglycerol (R01799, EC 2.7.7.41). Catalysed by phosphatidate cytidylyltransferase: L1440_00474.
2. CDP-diacylglycerol => Phosphatidylserine. CDP-diacylglycerol + L-Serine <=> CMP + Phosphatidylserine (R01800, EC 2.7.8.8). Catalysed by CDP-diacylglycerol---serine O-phosphatidyltransferase: L1440_00882.
3. Phosphatidylserine => Phosphatidylethanolamine. Phosphatidylserine <=> Phosphatidylethanolamine + CO2 (R02055, EC 4.1.1.65). Catalysed by phosphatidylserine decarboxylase: L1440_00742.

## Further reactions
sn-Glycerol 3-phosphate <=> Glycerone phosphate. sn-Glycerol 3-phosphate + NAD+ <=> Glycerone phosphate + NADH + H+ (R00842, EC 1.1.1.94). Catalysed by glycerol-3-phosphate dehydrogenase (NAD(P)+): L1440_00758.
1-Acyl-sn-glycerol 3-phosphate => Phosphatidate. Phosphatidate + CoA <=> 1-Acyl-sn-glycerol 3-phosphate + Acyl-CoA (R02241, EC 2.3.1.51). Catalysed by 1-acyl-sn-glycerol-3-phosphate acyltransferase: L1440_00827, L1440_00476.
sn-Glycerol 3-phosphate <=> Glycerone phosphate. sn-Glycerol 3-phosphate + NADP+ <=> Glycerone phosphate + NADPH + H+ (R00844, EC 1.1.1.94). Catalysed by glycerol-3-phosphate dehydrogenase (NAD(P)+): L1440_00758.
sn-Glycerol 3-phosphate => 1-Acyl-sn-glycerol 3-phosphate. sn-Glycerol 3-phosphate + Acyl-CoA <=> 1-Acyl-sn-glycerol 3-phosphate + CoA (R00851, EC 2.3.1.15). Catalysed by glycerol-3-phosphate O-acyltransferase: L1440_00860.
CDP-diacylglycerol => Phosphatidylglycerophosphate. CDP-diacylglycerol + sn-Glycerol 3-phosphate <=> CMP + Phosphatidylglycerophosphate (R01801, EC 2.7.8.5). Catalysed by CDP-diacylglycerol---glycerol-3-phosphate 3-phosphatidyltransferase: L1440_00524, L1440_00848.

## Modules complete in this genome
Phosphatidylethanolamine (PE) biosynthesis, PA => PS => PE (M00093)
